Pentose and glucuronate interconversions in Ralstonia pickettii OR214
Subsystem of AGORA2 Ralstonia pickettii OR214, a genome-scale metabolic model of Ralstonia pickettii OR214, version 2.01. It holds 14 reactions and 7 genes.

- 2,5-Dioxopentanoate + H2O + NADP+ ⇌ 2-Oxoglutarate + 2 H+ + NADPH in the cytosol. 2,5-dioxopentanoate:NADP+ 5-oxidoreductase (EC 1.2.1.3, 1.2.1.26), encoded by OR214_RS19860.
- D-ribulose 5-phosphate(2-) ⇌ D-Arabinose 5-phosphate in the cytosol. arabinose-5-phosphate isomerase (EC 5.3.1.13), encoded by OR214_RS18600.
- D-Altronate → 2-Dehydro-3-deoxy-D-gluconate + H2O in the cytosol. altronate hydrolase (EC 4.2.1.7), encoded by OR214_RS16810.
- 2-Dehydro-3-deoxy-D-gluconate + ATP → 2-Dehydro-3-deoxy-D-gluconate 6-phosphate + ADP + H+ in the cytosol. 2-dehydro-3-deoxygluconokinase (EC 2.7.1.178, 2.7.1.45), encoded by OR214_RS03825.
- L-arabinose ⇌ L-Ribulose in the cytosol. L-arabinose isomerase (EC 5.3.1.4), no gene assigned.
- D-glucuronate ⇌ D-Fructuronate in the cytosol. glucuronate isomerase (D-glucuronate) (EC 5.3.1.12), no gene assigned.
- D-Mannonate + NAD+ ⇌ D-Fructuronate + H+ + NADH in the cytosol. Mannonate oxidoreductase (EC 1.1.1.57), no gene assigned.
- D-Galacturonate ⇌ D-Tagaturonate in the cytosol. glucuronate isomerase (D-galacturonate) (EC 5.3.1.12), no gene assigned.
- D-Altronate + NAD+ ⇌ H+ + NADH + D-Tagaturonate in the cytosol. tagaturonate reductase (EC 1.1.1.58), no gene assigned.
- D-Mannonate → 2-Dehydro-3-deoxy-D-gluconate + H2O in the cytosol. D-mannonate hydrolyase (EC 4.2.1.8), no gene assigned.
- L-Ribulose 5-phosphate ⇌ D-xylulose 5-phosphate(2-) in the cytosol. L-ribulose-phosphate 4-epimerase (EC 5.1.3.4), no gene assigned.
- NAD+ + aldehydo-D-xylose ⇌ H+ + NADH + D-Xylonolactone in the cytosol. D-xylose:NAD+ 1-oxidoreductase (EC 1.1.1.175, 1.1.1.121), encoded by OR214_RS04405.
- H2O + D-Xylonolactone ⇌ H+ + D-Xylonate in the cytosol. D-Xylonolactone lactonohydrolase (EC 3.1.1.68), encoded by OR214_RS04400.
- D-Xylonate → 2-Dehydro-3-deoxy-D-xylonate + H2O in the cytosol. D-Xylonate hydro-lyase (EC 4.2.1.82), encoded by OR214_RS04380.